KBase model GCF_000023225.1: Transport
Organism: Desulfomicrobium baculatum DSM 4028
50 reactions and 40 genes.
The model file names no subsystems; reactions are grouped by the subsystem or pathway that their identifiers have in BiGG, VMH, KEGG or MetaCyc, so a group may be only a fragment of its pathway.

1. Transport of dicarboxylates, extracellular (rxn05561_c0), EC 2.A.56.-.-
   H+ [extracellular space] + Fumarate [extracellular space] ⇌ H+ [cytosol] + Fumarate [cytosol]
   Genes: DBAC_RS12235 and DBAC_RS14675 and DBAC_RS03180 and DBAC_RS08650 and DBAC_RS10735

2. Transport of succinate, extracellular (rxn05654_c0), EC 2.A.56.-.-
   Succinate [extracellular space] + H+ [extracellular space] ⇌ Succinate [cytosol] + H+ [cytosol]
   Genes: DBAC_RS12235 and DBAC_RS14675 and DBAC_RS03180 and DBAC_RS08650 and DBAC_RS10735

3. Lead (Pb+2) ABC transporter (rxn10344_c0)
   H2O [cytosol] + ATP [cytosol] + Pb [cytosol] → ADP [cytosol] + Phosphate [cytosol] + H+ [cytosol] + Pb [extracellular space]
   Genes: DBAC_RS05035 and DBAC_RS15355

4. oligopeptide-transporting ATPase (rxn05542_c0), EC 3.6.3.23, 3.A.1.5.-
   H2O [cytosol] + ATP [cytosol] + L-alanylglycine [extracellular space] → ADP [cytosol] + Phosphate [cytosol] + H+ [cytosol] + L-alanylglycine [cytosol]
   Genes: (DBAC_RS14640 and DBAC_RS09005) or DBAC_RS14635 or (DBAC_RS08985 and DBAC_RS14620)

5. Dipeptide transport via ABC system (ala-thr) (rxn05545_c0), EC 3.A.1.5.-
   H2O [cytosol] + ATP [cytosol] + ala-L-Thr-L [extracellular space] → ADP [cytosol] + Phosphate [cytosol] + H+ [cytosol] + ala-L-Thr-L [cytosol]
   Genes: (DBAC_RS14640 and DBAC_RS09005) or DBAC_RS14635 or (DBAC_RS08985 and DBAC_RS14620)

6. Dipeptide transport via ABC system (ala-glu) (rxn05541_c0), EC 3.A.1.5.-
   H2O [cytosol] + ATP [cytosol] + ala-L-glu-L [extracellular space] → ADP [cytosol] + Phosphate [cytosol] + H+ [cytosol] + ala-L-glu-L [cytosol]
   Genes: (DBAC_RS14640 and DBAC_RS09005) or DBAC_RS14635 or (DBAC_RS08985 and DBAC_RS14620)

7. salicin transport via PEP:Pyr PTS (rxn05647_c0)
   Phosphoenolpyruvate [cytosol] + Salicin [extracellular space] ⇌ Pyruvate [cytosol] + Salicin-6P [cytosol]
   Genes: DBAC_RS16570

8. Branched chain amino acid:H+ symporter (Leucine) (rxn05243_c0)
   H+ [extracellular space] + L-Leucine [extracellular space] ⇌ H+ [cytosol] + L-Leucine [cytosol]
   Genes: DBAC_RS15285

9. oligopeptide-transporting ATPase (rxn05539_c0), EC 3.6.3.23, 3.A.1.5.-
   H2O [cytosol] + ATP [cytosol] + Cys-Gly [extracellular space] → ADP [cytosol] + Phosphate [cytosol] + H+ [cytosol] + Cys-Gly [cytosol]
   Genes: (DBAC_RS14640 and DBAC_RS09005) or DBAC_RS14635 or (DBAC_RS08985 and DBAC_RS14620)

10. Ammonia transport via diffusion (rxn05466_c0)
   NH3 [extracellular space] ⇌ NH3 [cytosol]
   Genes: DBAC_RS15255 and DBAC_RS15260 and DBAC_RS05270

11. oligopeptide-transporting ATPase (rxn05535_c0), EC 3.6.3.23, 3.A.1.5.-
   H2O [cytosol] + ATP [cytosol] + Gly-Met [extracellular space] → ADP [cytosol] + Phosphate [cytosol] + H+ [cytosol] + Gly-Met [cytosol]
   Genes: (DBAC_RS14640 and DBAC_RS09005) or DBAC_RS14635 or (DBAC_RS08985 and DBAC_RS14620)

12. cytochrome oxidase bo3 (ubiquinol-8: 2.5 protons) (rxn10113_c0)
   0.5 O2 [cytosol] + 2.5 H+ [cytosol] + Ubiquinol-8 [cytosol] → H2O [cytosol] + 2.5 H+ [extracellular space] + Ubiquinone-8 [cytosol]
   Genes: DBAC_RS12600 and DBAC_RS12605

13. Hexadecanoate transport via proton symport (rxn10162_c0)
   H+ [extracellular space] + Palmitate [extracellular space] ⇌ H+ [cytosol] + Palmitate [cytosol]
   Genes: DBAC_RS09025 and DBAC_RS07780 and DBAC_RS09990

14. oligopeptide-transporting ATPase (rxn05533_c0), EC 3.6.3.23, 3.A.1.5.-
   H2O [cytosol] + ATP [cytosol] + ala-L-asp-L [extracellular space] → ADP [cytosol] + Phosphate [cytosol] + H+ [cytosol] + ala-L-asp-L [cytosol]
   Genes: (DBAC_RS14640 and DBAC_RS09005) or DBAC_RS14635 or (DBAC_RS08985 and DBAC_RS14620)

15. Branched chain amino acid:H+ symporter (Isoleucine) (rxn05244_c0)
   H+ [extracellular space] + L-Isoleucine [extracellular space] ⇌ H+ [cytosol] + L-Isoleucine [cytosol]
   Genes: DBAC_RS15285

16. Gly-Phe ABC transporters (rxn12850_c0), EC 3.A.1.5.-
   H2O [cytosol] + ATP [cytosol] + Gly-Phe [extracellular space] → ADP [cytosol] + Phosphate [cytosol] + H+ [cytosol] + Gly-Phe [cytosol]
   Genes: (DBAC_RS14640 and DBAC_RS09005) or DBAC_RS14635 or (DBAC_RS08985 and DBAC_RS14620)

17. Butyro-betaine ABC transport (rxn05193_c0)
   H2O [cytosol] + ATP [cytosol] + Butyro-betaine [extracellular space] → ADP [cytosol] + Phosphate [cytosol] + H+ [cytosol] + Butyro-betaine [cytosol]
   Genes: DBAC_RS16600 and DBAC_RS16590 and DBAC_RS16595

18. Gly-Cys ABC transporters (rxn12848_c0), EC 3.A.1.5.-
   H2O [cytosol] + ATP [cytosol] + Gly-Cys [extracellular space] → ADP [cytosol] + Phosphate [cytosol] + H+ [cytosol] + Gly-Cys [cytosol]
   Genes: (DBAC_RS14640 and DBAC_RS09005) or DBAC_RS14635 or (DBAC_RS08985 and DBAC_RS14620)

19. oligopeptide-transporting ATPase (rxn05547_c0), EC 3.6.3.23, 3.A.1.5.-
   H2O [cytosol] + ATP [cytosol] + Gly-Gln [extracellular space] → ADP [cytosol] + Phosphate [cytosol] + H+ [cytosol] + Gly-Gln [cytosol]
   Genes: (DBAC_RS14640 and DBAC_RS09005) or DBAC_RS14635 or (DBAC_RS08985 and DBAC_RS14620)

20. ATP phosphohydrolase (vitamin B12-importing) (rxn05515_c0), EC 3.6.3.33
   H2O [cytosol] + ATP [cytosol] + Vitamin B12r [extracellular space] → ADP [cytosol] + Phosphate [cytosol] + H+ [cytosol] + Vitamin B12r [cytosol]
   Genes: DBAC_RS08590 and DBAC_RS08585 and DBAC_RS08595

21. ZN2t4 (rxn05315_c0)
   Zn2+ [cytosol] + H+ [extracellular space] + K+ [extracellular space] ⇌ Zn2+ [extracellular space] + H+ [cytosol] + K+ [cytosol]
   Genes: DBAC_RS16655

22. Gly-Try ABC transporters (rxn12851_c0), EC 3.A.1.5.-
   H2O [cytosol] + ATP [cytosol] + Gly-Tyr [extracellular space] → ADP [cytosol] + Phosphate [cytosol] + H+ [cytosol] + Gly-Tyr [cytosol]
   Genes: (DBAC_RS14640 and DBAC_RS09005) or DBAC_RS14635 or (DBAC_RS08985 and DBAC_RS14620)

23. Tetradecanoate transport via proton symport (rxn10163_c0)
   H+ [extracellular space] + Myristic acid [extracellular space] ⇌ H+ [cytosol] + Myristic acid [cytosol]
   Genes: DBAC_RS09025 and DBAC_RS07780 and DBAC_RS09990

24. cobalt transport in/out via permease (no H+) (rxn10474_c0)
   Co2+ [cytosol] ⇌ Co2+ [extracellular space]
   Genes: DBAC_RS00110 and DBAC_RS00080

25. arsenobetaine transport in via ABC system (rxn05504_c0)
   H2O [cytosol] + ATP [cytosol] + ARSENOBETAINE [extracellular space] → ADP [cytosol] + Phosphate [cytosol] + H+ [cytosol] + ARSENOBETAINE [cytosol]
   Genes: DBAC_RS16600 and DBAC_RS16590 and DBAC_RS16595

26. chlorideion transport out via diffusion (rxn10473_c0)
   Cl- [cytosol] ⇌ Cl- [extracellular space]
   Genes: DBAC_RS14860

27. oligopeptide-transporting ATPase (rxn05544_c0), EC 3.6.3.23, 3.A.1.5.-
   H2O [cytosol] + ATP [cytosol] + Ala-Leu [extracellular space] → ADP [cytosol] + Phosphate [cytosol] + H+ [cytosol] + Ala-Leu [cytosol]
   Genes: (DBAC_RS14640 and DBAC_RS09005) or DBAC_RS14635 or (DBAC_RS08985 and DBAC_RS14620)

28. cadminum transport out via antiport (rxn05517_c0)
   H+ [extracellular space] + K+ [extracellular space] + Cd2+ [cytosol] ⇌ H+ [cytosol] + K+ [cytosol] + Cd2+ [extracellular space]
   Genes: DBAC_RS16655

29. oligopeptide-transporting ATPase (rxn05537_c0), EC 3.6.3.23
   H2O [cytosol] + ATP [cytosol] + gly-asp-L [extracellular space] → ADP [cytosol] + Phosphate [cytosol] + H+ [cytosol] + gly-asp-L [cytosol]
   Genes: (DBAC_RS14640 and DBAC_RS09005) or DBAC_RS14635 or (DBAC_RS08985 and DBAC_RS14620)

30. Dipeptide transport via ABC system (gly-pro-L) (rxn05538_c0), EC 3.A.1.5.-
   H2O [cytosol] + ATP [cytosol] + gly-pro-L [extracellular space] → ADP [cytosol] + Phosphate [cytosol] + H+ [cytosol] + gly-pro-L [cytosol]
   Genes: (DBAC_RS14640 and DBAC_RS09005) or DBAC_RS14635 or (DBAC_RS08985 and DBAC_RS14620)

31. sulfate transport in via proton symport (rxn05651_c0), EC 2.A.53.-.-
   Sulfate [extracellular space] + H+ [extracellular space] ⇌ Sulfate [cytosol] + H+ [cytosol]
   Genes: DBAC_RS13355 and DBAC_RS12365

32. cytochrome-c oxidase (H+/e- = 2) (rxn10043_c0), EC 1.9.3.1
   0.5 O2 [cytosol] + 6 H+ [cytosol] + 2 Cytochrome c2+ [cytosol] ⇌ H2O [cytosol] + 4 H+ [extracellular space] + 2 Cytochrome c3+ [cytosol]
   Genes: DBAC_RS07700 and DBAC_RS07710 and DBAC_RS07715

33. Gly-Leu ABC transporters (rxn12849_c0), EC 3.A.1.5.-
   H2O [cytosol] + ATP [cytosol] + Gly-Leu [extracellular space] → ADP [cytosol] + Phosphate [cytosol] + H+ [cytosol] + Gly-Leu [cytosol]
   Genes: (DBAC_RS14640 and DBAC_RS09005) or DBAC_RS14635 or (DBAC_RS08985 and DBAC_RS14620)

34. Biotin ABC transporter (rxn05223_c0)
   H2O [cytosol] + ATP [cytosol] + BIOT [extracellular space] → ADP [cytosol] + Phosphate [cytosol] + H+ [cytosol] + BIOT [cytosol]
   Genes: DBAC_RS12595

35. O2 transport via diffusion (rxn05468_c0)
   O2 [extracellular space] ⇌ O2 [cytosol]

36. Vitamin ABC transport (rxn05187_c0)
   H2O [cytosol] + ATP [cytosol] + Vitamin B12 [extracellular space] → ADP [cytosol] + Phosphate [cytosol] + H+ [cytosol] + Vitamin B12 [cytosol]
   Genes: DBAC_RS08595 and DBAC_RS08590 and DBAC_RS08585

37. choline transport via proton symport (rxn09692_c0)
   H+ [extracellular space] + Choline [extracellular space] ⇌ H+ [cytosol] + Choline [cytosol]
   Genes: DBAC_RS09460

38. Dipeptide transport via ABC system (gly-glu) (rxn05534_c0)
   H2O [cytosol] + ATP [cytosol] + gly-glu-L [extracellular space] → ADP [cytosol] + Phosphate [cytosol] + H+ [cytosol] + gly-glu-L [cytosol]
   Genes: (DBAC_RS14640 and DBAC_RS09005) or DBAC_RS14635 or (DBAC_RS08985 and DBAC_RS14620)

39. L-valine transport in via proton symport (rxn05669_c0)
   H+ [extracellular space] + L-Valine [extracellular space] ⇌ H+ [cytosol] + L-Valine [cytosol]
   Genes: DBAC_RS15285

40. oligopeptide-transporting ATPase (rxn05540_c0), EC 3.6.3.23, 3.A.1.5.-
   H2O [cytosol] + ATP [cytosol] + Ala-Gln [extracellular space] → ADP [cytosol] + Phosphate [cytosol] + H+ [cytosol] + Ala-Gln [cytosol]
   Genes: (DBAC_RS14640 and DBAC_RS09005) or DBAC_RS14635 or (DBAC_RS08985 and DBAC_RS14620)

41. Uracil permease (rxn05197_c0), EC 2.A.40.-.-
   H+ [extracellular space] + Uracil [extracellular space] ⇌ H+ [cytosol] + Uracil [cytosol]
   Genes: DBAC_RS05665

42. Dipeptide transport via ABC system (met-ala) (rxn05536_c0), EC 3.A.1.5.-
   H2O [cytosol] + ATP [cytosol] + met-L-ala-L [extracellular space] → ADP [cytosol] + Phosphate [cytosol] + H+ [cytosol] + met-L-ala-L [cytosol]
   Genes: (DBAC_RS14640 and DBAC_RS09005) or DBAC_RS14635 or (DBAC_RS08985 and DBAC_RS14620)

43. Dipeptide transport via ABC system (gly-asn) (rxn05546_c0), EC 3.A.1.5.-
   H2O [cytosol] + ATP [cytosol] + gly-asn-L [extracellular space] → ADP [cytosol] + Phosphate [cytosol] + H+ [cytosol] + gly-asn-L [cytosol]
   Genes: (DBAC_RS14640 and DBAC_RS09005) or DBAC_RS14635 or (DBAC_RS08985 and DBAC_RS14620)

44. Octadecanoate transport via proton symport (rxn10161_c0)
   H+ [extracellular space] + ocdca [extracellular space] ⇌ H+ [cytosol] + ocdca [cytosol]
   Genes: DBAC_RS09025 and DBAC_RS07780 and DBAC_RS09990

45. oligopeptide-transporting ATPase (rxn05543_c0), EC 3.6.3.23, 3.A.1.5.-
   H2O [cytosol] + ATP [cytosol] + Ala-His [extracellular space] → ADP [cytosol] + Phosphate [cytosol] + H+ [cytosol] + Ala-His [cytosol]
   Genes: (DBAC_RS14640 and DBAC_RS09005) or DBAC_RS14635 or (DBAC_RS08985 and DBAC_RS14620)

46. CO2 transporter via diffusion (rxn05467_c0)
   CO2 [extracellular space] ⇌ CO2 [cytosol]

47. Copper transport via ABC system (rxn10481_c0)
   H2O [cytosol] + ATP [cytosol] + Cu2+ [extracellular space] → ADP [cytosol] + Phosphate [cytosol] + Cu2+ [cytosol] + H+ [cytosol]
   Genes: DBAC_RS05035 and DBAC_RS15355

48. Copper-transporting ATPase (rxn05528_c0), EC 3.6.3.-, 3.6.3.4, 3.A.3.-.-
   H2O [cytosol] + ATP [cytosol] + Cu2+ [cytosol] → ADP [cytosol] + Phosphate [cytosol] + Cu2+ [extracellular space] + H+ [cytosol]
   Genes: DBAC_RS05035 and DBAC_RS15355

49. Mg2+-importing ATPase (rxn10571_c0), EC 3.6.3.2, 7.2.2.m
   H2O [cytosol] + ATP [cytosol] + Mg [extracellular space] → ADP [cytosol] + Phosphate [cytosol] + H+ [cytosol] + Mg [cytosol]

50. magnesium transport in/out via permease (no H+) (rxn05616_c0), EC 1.A.35.-.-
   Mg [cytosol] ⇌ Mg [extracellular space]
   Genes: DBAC_RS00110 and DBAC_RS00080